Cell wall biosynthesis in Klebsiella pneumoniae PR04
Subsystem of AGORA2 Klebsiella pneumoniae PR04, a genome-scale metabolic model of Klebsiella pneumoniae PR04, version 2.01. It holds 48 reactions and 39 genes.
Reactions are grouped by the subsystem they have in other AGORA2 strains.

- CMP + 2 H+ + Plasmenylethanolamine <=> 1-Alkenyl-2-acylglycerol + CDP-ethanolamine(1-) in the cytoplasm. R07384, encoded by G421_RS05580 or WP_002888562.1.
- Ethanolamine => Acetaldehyde + Ammonium in the cytoplasm. Ethanolamine ammonia-lyase (EC 4.3.1.7), encoded by G421_RS14355 or G421_RS04490 or G421_RS04495 or G421_RS14360 or G421_RS08885 or WP_004176557.1.
- Ethanolamine + phosphate => (2-Aminoethyl)phosphonate + Hydrogen peroxide in the cytoplasm. Ethanolamine phosphorylase (EC 4.99.1.-), encoded by G421_RS14295 or G421_RS21995 or G421_RS22450.
- Acetyl-CoA + D-Glucosamine 1-phosphate => N-Acetyl-D-glucosamine 1-phosphate + CoA + H+ in the cytoplasm. glucosamine-1-phosphate N-acetyltransferase (EC 2.3.1.157), encoded by 1279040.3.195_5_4.peg.
- ATP + Ammonium + Undecaprenyl-diphospho-N-acetylmuramoyl-(N-acetylglucosamine)-L-alanyl-D-glutamyl-L-lysyl-D-alanyl-D-alanine => ADP + H+ + phosphate + Undecaprenyl-diphospho-N-acetylmuramoyl-(N-acetylglucosamine)-L-alanyl-D-glutaminyl-L-lysyl-D-alanyl-D-alanine in the cytoplasm. glutamine synthetase (uaaAgld) (EC 6.3.1.2), encoded by G421_RS17600.
- Glycerol 3-phosphate + fa6coa,Iso-C16:0 CoA Isohexadecanoyl-CoA <=> 1-hexadecanoyl-sn-glycerol 3-phosphate + CoA in the cytoplasm. Hexadecanoyl(palmitoyl)-glycerol-3-phosphate O-acyltransferase, encoded by WP_004144530.1 or (G421_RS17235 and G421_RS09125).
- D-Glucosamine 1-phosphate <=> D-Glucosamine 6-phosphate in the cytoplasm. phosphoglucosamine mutase (EC 5.4.2.10), encoded by 1279040.3.622_3.peg.
- Prenol-45n teichoic acid + 45 UDPglucose <=> 45 H+ + Prenol-45n teichoic acid-glucose substituted + 45 UDP in the cytoplasm. Polyglycerol-phosphate alpha-glucosyltransferase, encoded by G421_RS24045.
- Glycerol 3-phosphate + Stearoyl-CoA (n-C18:0CoA) => 1-octadecanoyl-sn-glycerol 3-phosphate + CoA in the cytoplasm. Stearoyl-glycerol-3-phosphate O-acyltransferase, encoded by WP_004144530.1 or (G421_RS17235 and G421_RS09125).
- Glycerol 3-phosphate + Tetradecanoyl-CoA (n-C14:0CoA) <=> 1-tetradecanoyl-sn-glycerol 3-phosphate + CoA in the cytoplasm. Tetradecanoyl-CoA(myristoyl)-glycerol-3-phosphate O-acyltransferase, encoded by WP_004144530.1 or (G421_RS17235 and G421_RS09125).
- dTDP-4-dehydro-6-deoxy-alpha-D-glucose(2-) + L-glutamate => 2-Oxoglutarate + dTDP-4-amino-4,6-dideoxy-D-galactose in the cytoplasm. dTDP-4-amino-4,6-dideoxy-D-glucose transaminase (EC 2.6.1.59), encoded by G421_RS20105.
- Acetyl-CoA + dTDP-4-amino-4,6-dideoxy-D-galactose => CoA + dTDP-4-acetamido-4,6-dideoxy-D-galactose + H+ in the cytoplasm. dTDP-4-amino-4,6-dideoxy-D-glucose acetyltransferase (EC 2.3.1.210), encoded by G421_RS20100.
- dTDP-4-dehydro-6-deoxy-alpha-D-glucose(2-) => dTDP-4-dehydro-6-deoxy-L-mannose(2-) in the cytoplasm. DTDP-4-Dehydrorhamnose 3, 5-Epimerase (EC 5.1.3.13), no gene assigned.
- Myristoyllipoteichoic acid (n=24), linked, unsubstituted + 24 UDPglucose <=> 24 H+ + Myristoyllipoteichoic acid (n=24), linked, glucose substituted + 24 UDP in the cytoplasm. Myristoyl-lipoteichoic acid synthesis n=24 linked glucose substituted, encoded by G421_RS24045.
- Palmitoyllipoteichoic acid (n=24), linked, unsubstituted + 24 UDPglucose <=> 24 H+ + Palmitoyllipoteichoic acid (n=24), linked, glucose substituted + 24 UDP in the cytoplasm. Palmitoyl-lipoteichoic acid synthesis n=24 linked glucose substituted, encoded by G421_RS24045.
- Stearoyllipoteichoic acid (n=24), linked, unsubstituted + 24 UDPglucose <=> 24 H+ + Stearoyllipoteichoic acid (n=24), linked, glucose substituted + 24 UDP in the cytoplasm. Stearoyl-lipoteichoic acsd synthesis n=24 linked glucose substituted, encoded by G421_RS24045.
- Anteisopentadecanoyllipoteichoic acid (n=24), linked, unsubstituted + 24 UDPglucose <=> Anteisopentadecanoyllipoteichoic acid (n=24), linked, glucose substituted + 24 H+ + 24 UDP in the cytoplasm. Anteisopentadecanoyl-lipoteichoic acid synthesis n=24 linked glucose substituted, encoded by G421_RS24045.
- Anteisoheptadecanoyllipoteichoic acid (n=24), linked, unsubstituted + 24 UDPglucose <=> Anteisoheptadecanoyllipoteichoic acid (n=24), linked, glucose substituted + 24 H+ + 24 UDP in the cytoplasm. Anteisoheptadecanoyl-lipoteichoic acid synthesis n=24 linked glucose substituted, encoded by G421_RS24045.
- Isotetradecanoyllipoteichoic acid (n=24), linked, unsubstituted + 24 UDPglucose <=> 24 H+ + Isotetradecanoyllipoteichoic acid (n=24), linked, glucose substituted + 24 UDP in the cytoplasm. Isotetradecanoyl-lipoteichoic acid synthesis n=24 linked glucose substituted, encoded by G421_RS24045.
- Isopentadecanoyllipoteichoic acid (n=24), linked, unsubstituted + 24 UDPglucose <=> 24 H+ + Isopentadecanoyllipoteichoic acid (n=24), linked, glucose substituted + 24 UDP in the cytoplasm. Isopentadecanoyl-lipoteichoic acid synthesis n=24 linked glucose substituted, encoded by G421_RS24045.
- Isohexadecanoyllipoteichoic acid (n=24), linked, unsubstituted + 24 UDPglucose <=> 24 H+ + Isohexadecanoyllipoteichoic acid (n=24), linked, glucose substituted + 24 UDP in the cytoplasm. Isohexadecanoyl-lipoteichoic acid synthesis n=24 linked glucose substituted, encoded by G421_RS24045.
- Isoheptadecanoyllipoteichoic acid (n=24), linked, unsubstituted + 24 UDPglucose <=> 24 H+ + Isoheptadecanoyllipoteichoic acid (n=24), linked, glucose substituted + 24 UDP in the cytoplasm. Isoheptadecanoyl-lipoteichoic acid synthesis n=24 linked glucose substituted, encoded by G421_RS24045.
- Myristoyllipoteichoic acid (n=24), linked, unsubstituted + 24 UDP-N-acetyl-alpha-D-glucosamine(2-) <=> 24 H+ + Myristoyllipoteichoic acid (n=24), linked, N-acetyl-D-glucosamine + 24 UDP in the cytoplasm. myristoyl-lipoteichoic acid synthesis (n=24), linked, N-acetylglucosamine substituted (EC 2.7.8.-), encoded by G421_RS16290 or G421_RS20070.
- Palmitoyllipoteichoic acid (n=24), linked, unsubstituted + 24 UDP-N-acetyl-alpha-D-glucosamine(2-) <=> 24 H+ + Palmitoyllipoteichoic acid (n=24), linked, N-acetyl-D-glucosamine + 24 UDP in the cytoplasm. palmitoyl-lipoteichoic acid synthesis (n=24), linked, N-acetylglucosamine substituted (EC 2.7.8.-), encoded by G421_RS20070 or G421_RS16290.
- Stearoyllipoteichoic acid (n=24), linked, unsubstituted + 24 UDP-N-acetyl-alpha-D-glucosamine(2-) <=> 24 H+ + Stearoyllipoteichoic acid (n=24), linked, N-acetyl-D-glucosamine + 24 UDP in the cytoplasm. stearoyl-lipoteichoic acid synthesis (n=24), linked, N-acetylglucosamine substituted (EC 2.7.8.-), encoded by G421_RS20070 or G421_RS16290.
- Anteisopentadecanoyllipoteichoic acid (n=24), linked, unsubstituted + 24 UDP-N-acetyl-alpha-D-glucosamine(2-) <=> Anteisopentadecanoyllipoteichoic acid (n=24), linked, N-acetyl-D-glucosamine + 24 H+ + 24 UDP in the cytoplasm. anteisopentadecanoyl-lipoteichoic acid synthesis (n=24), linked, N-acetylglucosamine substituted (EC 2.7.8.-), encoded by G421_RS20070 or G421_RS16290.
- Anteisoheptadecanoyllipoteichoic acid (n=24), linked, unsubstituted + 24 UDP-N-acetyl-alpha-D-glucosamine(2-) <=> Anteisoheptadecanoyllipoteichoic acid (n=24), linked, N-acetyl-D-glucosamine + 24 H+ + 24 UDP in the cytoplasm. anteisoheptadecanoyl-lipoteichoic acid synthesis (n=24), linked, N-acetylglucosamine substituted (EC 2.7.8.-), encoded by G421_RS16290 or G421_RS20070.
- Isotetradecanoyllipoteichoic acid (n=24), linked, unsubstituted + 24 UDP-N-acetyl-alpha-D-glucosamine(2-) <=> 24 H+ + Isotetradecanoyllipoteichoic acid (n=24), linked, N-acetyl-D-glucosamine + 24 UDP in the cytoplasm. isotetradecanoyl-lipoteichoic acid synthesis (n=24), linked, N-acetylglucosamine substituted (EC 2.7.8.-), encoded by G421_RS20070 or G421_RS16290.
- Isopentadecanoyllipoteichoic acid (n=24), linked, unsubstituted + 24 UDP-N-acetyl-alpha-D-glucosamine(2-) <=> 24 H+ + Isopentadecanoyllipoteichoic acid (n=24), linked, N-acetyl-D-glucosamine + 24 UDP in the cytoplasm. isopentadecanoyl-lipoteichoic acid synthesis (n=24), linked, N-acetylglucosamine substituted (EC 2.7.8.-), encoded by G421_RS20070 or G421_RS16290.
- Isohexadecanoyllipoteichoic acid (n=24), linked, unsubstituted + 24 UDP-N-acetyl-alpha-D-glucosamine(2-) <=> 24 H+ + Isohexadecanoyllipoteichoic acid (n=24), linked, N-acetyl-D-glucosamine + 24 UDP in the cytoplasm. isohexadecanoyl-lipoteichoic acid synthesis (n=24), linked, N-acetylglucosamine substituted (EC 2.7.8.-), encoded by G421_RS20070 or G421_RS16290.
- Isoheptadecanoyllipoteichoic acid (n=24), linked, unsubstituted + 24 UDP-N-acetyl-alpha-D-glucosamine(2-) <=> 24 H+ + Isoheptadecanoyllipoteichoic acid (n=24), linked, N-acetyl-D-glucosamine + 24 UDP in the cytoplasm. isoheptadecanoyl-lipoteichoic acid synthesis (n=24), linked, N-acetylglucosamine substituted (EC 2.7.8.-), encoded by G421_RS20070 or G421_RS16290.
- H+ + NADPH + UDP-N-acetyl-3-O-(1-carboxyvinyl)-D-glucosamine => NADP+ + UDP-N-acetylmuramate in the cytoplasm. UDP-N-acetylenolpyruvoylglucosamine reductase (EC 1.1.1.158), encoded by WP_004192687.1 or G421_RS26335.
- L-alanine + ATP + UDP-N-acetylmuramate => ADP + H+ + phosphate + UDP-N-acetylmuramoyl-L-alanine in the cytoplasm. UDP-N-acetylmuramoyl-L-alanine synthetase (EC 6.3.2.8), encoded by WP_002903703.1 or WP_002895648.1.
- ATP + D-Glutamate + UDP-N-acetylmuramoyl-L-alanine => ADP + H+ + phosphate + UDP-N-acetylmuramoyl-L-alanyl-D-glutamate in the cytoplasm. UDP-N-acetylmuramoyl-L-alanyl-D-glutamate synthetase (EC 6.3.2.9), encoded by G421_RS05585.
- ATP + L-lysine + UDP-N-acetylmuramoyl-L-alanyl-D-glutamate <=> ADP + H+ + phosphate + UDP-N-acetylmuramoyl-L-alanyl-alpha-D-glutamyl-L-lysine in the cytoplasm. UDP-N-acetylmuramoyl-L-alanyl-D-glutamate:L-lysine ligase, encoded by G421_RS13465 or WP_004144746.1.
- meso-2,6-Diaminoheptanedioate + ATP + UDP-N-acetylmuramoyl-L-alanyl-D-glutamate => ADP + H+ + phosphate + UDP-N-acetylmuramoyl-L-alanyl-D-gamma-glutamyl-meso-2,6-diaminopimelate in the cytoplasm. UDP-N-acetylmuramoyl-L-alanyl-D-glutamyl-meso-2,6-diaminopimelate synthetase (EC 6.3.2.13), encoded by G421_RS05570.
- D-Alanyl-D-alanine + ATP + UDP-N-acetylmuramoyl-L-alanyl-D-gamma-glutamyl-meso-2,6-diaminopimelate => ADP + H+ + phosphate + UDP-N-acetylmuramoyl-L-alanyl-D-glutamyl-meso-2,6-diaminopimeloyl-D-alanyl-D-alanine in the cytoplasm. UDP-N-acetylmuramoyl-L-alanyl-D-glutamyl-meso-2,6-diaminopimeloyl-D-alanyl-D-alanine synthetase (EC 6.3.2.15), no gene assigned.
- Undecaprenyl phosphate + UDP-N-acetylmuramoyl-L-alanyl-D-glutamyl-meso-2,6-diaminopimeloyl-D-alanyl-D-alanine => Undecaprenyl-diphospho-N-acetylmuramoyl-L-alanyl-D-glutamyl-meso-2,6-diaminopimeloyl-D-alanyl-D-alanine + UMP in the cytoplasm. phospho-N-acetylmuramoyl-pentapeptide-transferase (meso-2,6-diaminopimelate) (EC 2.7.8.13), encoded by WP_002888562.1 or G421_RS05580.
- UDP-N-acetyl-alpha-D-glucosamine(2-) + Undecaprenyl-diphospho-N-acetylmuramoyl-L-alanyl-D-glutamyl-meso-2,6-diaminopimeloyl-D-alanyl-D-alanine => H+ + Undecaprenyl-diphospho-N-acetylmuramoyl-(N-acetylglucosamine)-L-ala-D-glu-meso-2,6-diaminopimeloyl-D-ala-D-ala + UDP in the cytoplasm. UDP-N-acetylglucosamine-N-acetylmuramyl-(pentapeptide)pyrophosphoryl-undecaprenol N-acetylglucosamine transferase (EC 2.4.1.227), encoded by WP_002888566.1 or G421_RS05595.
- ATP + Ammonium + Undecaprenyl-diphospho-N-acetylmuramoyl-(N-acetylglucosamine)-L-ala-D-glu-meso-2,6-diaminopimeloyl-D-ala-D-ala => ADP + H+ + phosphate + Undecaprenyl-diphospho-N-acetylmuramoyl-(N-acetylglucosamine)-L-alanyl-D-glutaminyl-meso-2,6-diaminopimeloyl-D-alanyl-D-alanine in the cytoplasm. glutamine synthetase (uaagmda) (EC 6.3.1.2), encoded by G421_RS17600.
- Peptidoglycan polymer (n-1 subunits) + H+ + Undecaprenyl-diphospho-N-acetylmuramoyl-(N-acetylglucosamine)-L-ala-D-glu-meso-2,6-diaminopimeloyl-D-ala-D-ala => Peptidoglycan polymer (n subunits) + CO2 + Undecaprenyl diphosphate in the cytoplasm. Peptidoglycan subunit synthesis, encoded by G421_RS06075 or G421_RS21925.
- H2O + Undecaprenyl diphosphate => H+ + phosphate + Undecaprenyl phosphate in the cytoplasm. undecaprenyl-diphosphatase (EC 3.6.1.27), encoded by WP_004144532.1 or G421_RS17245 or WP_004183502.1.
- UDP-N-acetyl-alpha-D-glucosamine(2-) + Undecaprenyl phosphate => UMP + Undecaprenyl diphospho N-acetyl-glucosamine in the cytoplasm. UDP-N-acetylglucosamine:undecaprenylphosphate N-acetylglucosamine -1-phosphate transferase (EC 2.7.8.33), encoded by G421_RS16290 or G421_RS20070.
- UDP-N-acetylmuramoyl-L-alanyl-gamma-D-glutamyl-L-lysyl-D-alanyl-D-alanine + Undecaprenyl phosphate => Undecaprenyl-diphospho-N-acetylmuramoyl-L-alanyl-gamma-D-glutamyl-L-lysyl-D-alanyl-D-alanine + UMP in the cytoplasm. phospho-N-acetylmuramoyl-pentapeptide-transferase (gamma-glutamate) (EC 2.7.8.13), encoded by G421_RS05580 or WP_002888562.1.
- Undecaprenyl-diphospho-N-acetylmuramoyl-L-alanyl-gamma-D-glutamyl-L-lysyl-D-alanyl-D-alanine + UDP-N-acetyl-alpha-D-glucosamine(2-) => H+ + Undecaprenyl-diphospho-N-acetylmuramoyl-(N-acetylglucosamine)-L-alanyl-gamma-D-glutamyl-L-lysyl-D-alanyl-D-alanine + UDP in the cytoplasm. UDP-N-acetylglucosamine-N-acetylmuramyl-(pentapeptide)pyrophosphoryl-undecaprenol N-acetylglucosamine transferase (EC 2.4.1.227), encoded by G421_RS05595 or WP_002888566.1.
- ATP + Ammonium + Undecaprenyl-diphospho-N-acetylmuramoyl-(N-acetylglucosamine)-L-alanyl-gamma-D-glutamyl-L-lysyl-D-alanyl-D-alanine => ADP + H+ + phosphate + Undecaprenyl-diphospho-N-acetylmuramoyl-(N-acetylglucosamine)-L-alanyl-D-isoglutaminyl-L-lysyl-D-alanyl-D-alanine in the cytoplasm. glutamine synthetase (uaaGgla) (EC 6.3.1.2), encoded by G421_RS17600.
- Farnesyl diphosphate + 8 Isopentenyl diphosphate => 8 Diphosphate + Undecaprenyl diphosphate in the cytoplasm. Undecaprenyl diphosphate synthase (EC 2.5.1.31), encoded by G421_RS25230.
- 2-Octaprenyl-6-methoxy-1,4-benzoquinone + S-Adenosyl-L-methionine => 2-Octaprenyl-3-methyl-6-methoxy-1,4-benzoquinone + S-Adenosyl-L-homocysteine + H+ in the cytoplasm. URFGTT (EC 2.1.1.-), encoded by 1279040.3.3950_13.peg.

Genes: G421_RS16290, G421_RS20070, G421_RS13465, WP_004144746.1, G421_RS05580, WP_002888562.1, G421_RS14355, G421_RS04490, G421_RS04495, G421_RS14360, G421_RS08885, WP_004176557.1, G421_RS14295, G421_RS21995, G421_RS22450, 1279040.3.195_5_4.peg, G421_RS17600, WP_004144530.1, G421_RS17235, G421_RS09125, G421_RS06075, G421_RS21925, 1279040.3.622_3.peg, G421_RS24045, G421_RS20100, G421_RS20105, G421_RS05570, G421_RS05595, WP_002888566.1, G421_RS05585, WP_002903703.1, WP_002895648.1, WP_004192687.1, G421_RS26335, WP_004144532.1, G421_RS17245, WP_004183502.1, G421_RS25230, 1279040.3.3950_13.peg